Organism: Prevotella nanceiensis DSM 19126 = JCM 15639
Category: Metabolite Pathway / Metabolic
Propagated by homology from SMP0000847

## Description
Glycolic acid is introduced into the cytoplasm through either a glycolate / lactate:H+ symporter or a acetate / glycolate transporter. Once inside, glycolic acid reacts with an oxidized electron-transfer flavoprotein through a glycolate oxidase resulting in a reduced acceptor and glyoxylic acid. Glyoxylic acid can also be obtained from the introduction of glyoxylic acid. It can also be obtained from the metabolism of (S)-allantoin. S-allantoin is introduced into the cytoplasm through a purine and pyrimidine transporter(allantoin specific). Once inside, the compound reacts with water through a allantoinase resulting in hydrogen ion and allantoic acid. Allantoic acid then reacts with water and hydrogen ion through a allantoate amidohydrolase resulting in a carbon dioxide, ammonium and S-ureidoglycine. The latter compound reacts with water through a S-ureidoglycine aminohydrolase resulting in ammonium and S-ureidoglycolic acid which in turn reacts with a Ureidoglycolate lyase resulting in urea and glyoxylic acid. Glyoxylic acid can either be metabolized into L-malic acid by a reaction with acetyl-CoA and Water through a malate synthase G which also releases hydrogen ion and Coenzyme A. L-malic acid is then incorporated into the TCA cycle. Glyoxylic acid can also be metabolized by glyoxylate carboligase, releasing a carbon dioxide and tartronate semialdehyde. The latter compound is then reduced by an NADH driven tartronate semialdehyde reductase 2 resulting in glyceric acid. Glyceric acid is phosphorylated by a glycerate kinase 2 resulting in a 3-phosphoglyceric acid. This compound is then integrated into various other pathways: cysteine biosynthesis, serine biosynthesis and glycolysis and pyruvate dehydrogenase.

Pathway: Glycolate and Glyoxylate Degradation (SMP0405803)